AGORA2 Escherichia coli P0302293 9: Transport, periplasmatic (part 4 of 5)
Organism: Escherichia coli P0302293 9
1146 reactions.

685. Isoniazid permease, periplasmatic
   Isoniazid [periplasm] <=> Isoniazid [cytosol]

686. Isosorbide 5-Mononitrate 2-Beta-D-Glucuronide diffusion extracellular to periplasm
   Isosorbide 5-Mononitrate 2-Beta-D-Glucuronide [extracellular space] <=> Isosorbide 5-Mononitrate 2-Beta-D-Glucuronide [periplasm]

687. Glucuronate transport in via proton symport Isosorbide 5-Mononitrate 2-Beta-D-Glucuronide, periplasmatic
   H+ [periplasm] + Isosorbide 5-Mononitrate 2-Beta-D-Glucuronide [periplasm] => H+ [cytosol] + Isosorbide 5-Mononitrate 2-Beta-D-Glucuronide [cytosol]

688. beta-glucuronidase reaction product export Isosorbide 5-Mononitrate, periplasmatic
   Isosorbide 5-Mononitrate [cytosol] => Isosorbide 5-Mononitrate [periplasm]

689. Isosorbide 5-Mononitrate  diffusion extracellular to periplasm
   Isosorbide 5-Mononitrate [extracellular space] <=> Isosorbide 5-Mononitrate [periplasm]

690. Ketoprofen Glucuronide diffusion extracellular to periplasm
   Ketoprofen Glucuronide [extracellular space] <=> Ketoprofen Glucuronide [periplasm]

691. Glucuronate transport in via proton symport Ketoprofen Glucuronide, periplasmatic
   H+ [periplasm] + Ketoprofen Glucuronide [periplasm] => H+ [cytosol] + Ketoprofen Glucuronide [cytosol]

692. beta-glucuronidase reaction product export Ketoprofen (2-(3-Benzoylphenyl)Propionic Acid), periplasmatic
   Ketoprofen (2-(3-Benzoylphenyl)Propionic Acid) [cytosol] => Ketoprofen (2-(3-Benzoylphenyl)Propionic Acid) [periplasm]

693. Ketoprofen (2-(3-Benzoylphenyl)Propionic Acid) diffusion extracellular to periplasm
   Ketoprofen (2-(3-Benzoylphenyl)Propionic Acid) [extracellular space] <=> Ketoprofen (2-(3-Benzoylphenyl)Propionic Acid) [periplasm]

694. potassium diffusion extracellular to periplasm
   potassium [extracellular space] <=> potassium [periplasm]

695. potassium transport via uniport reversible (facilitated diffusion), periplasmatic
   potassium [periplasm] <=> potassium [cytosol]

696. potassium proton antiporter irreversible, periplasmatic
   H+ [periplasm] + potassium [cytosol] => H+ [cytosol] + potassium [periplasm]

697. Lactulose diffusion extracellular to periplasm
   Lactulose [extracellular space] <=> Lactulose [periplasm]

698. Lactulose transport via proton symport, periplasmatic
   H+ [periplasm] + Lactulose [periplasm] <=> H+ [cytosol] + Lactulose [cytosol]

699. D-lactate diffusion extracellular to periplasm
   D-lactate [extracellular space] <=> D-lactate [periplasm]

700. D-Lactate Transport via Proton Symport, periplasmatic
   H+ [periplasm] + D-lactate [periplasm] <=> H+ [cytosol] + D-lactate [cytosol]

701. L-lactate diffusion extracellular to periplasm
   L-lactate [extracellular space] <=> L-lactate [periplasm]

702. L-Lactate Reversible Transport via Proton Symport, periplasmatic
   H+ [periplasm] + L-lactate [periplasm] <=> H+ [cytosol] + L-lactate [cytosol]

703. Lactose diffusion extracellular to periplasm
   Lactose [extracellular space] <=> Lactose [periplasm]

704. lactose transport via ABC system (import), periplasmatic
   ATP [cytosol] + H2O [cytosol] + Lactose [periplasm] => ADP [cytosol] + H+ [cytosol] + Lactose [cytosol] + phosphate [cytosol]

705. Lactose transport via proton symport, periplasmatic
   H+ [periplasm] + Lactose [periplasm] <=> H+ [cytosol] + Lactose [cytosol]

706. L-cysteate(1-) diffusion extracellular to periplasm
   L-cysteate(1-) [extracellular space] <=> L-cysteate(1-) [periplasm]

707. L-cysteate transport via ABC system, periplasmatic
   L-cysteate(1-) [periplasm] + ATP [cytosol] + H2O [cytosol] => L-cysteate(1-) [cytosol] + ADP [cytosol] + H+ [cytosol] + phosphate [cytosol]

708. L-leucine diffusion extracellular to periplasm
   L-leucine [extracellular space] <=> L-leucine [periplasm]

709. L-leucine transport via ABC system, periplasmatic
   ATP [cytosol] + H2O [cytosol] + L-leucine [periplasm] => ADP [cytosol] + H+ [cytosol] + L-leucine [cytosol] + phosphate [cytosol]

710. L-leucine reversible transport via proton symport, periplasmatic
   H+ [periplasm] + L-leucine [periplasm] <=> H+ [cytosol] + L-leucine [cytosol]

711. beta-glucuronidase reaction product export Losartan-E3174/ losartan-M6, periplasmatic
   Losartan-E3174/ losartan-M6 [cytosol] => Losartan-E3174/ losartan-M6 [periplasm]

712. Losartan-E3174/ losartan-M6 diffusion extracellular to periplasm
   Losartan-E3174/ losartan-M6 [extracellular space] <=> Losartan-E3174/ losartan-M6 [periplasm]

713. Losartan-N1-glucuronide diffusion extracellular to periplasm
   Losartan-N1-glucuronide [extracellular space] <=> Losartan-N1-glucuronide [periplasm]

714. Glucuronate transport in via proton symport Losartan-N1-glucuronide, periplasmatic
   H+ [periplasm] + Losartan-N1-glucuronide [periplasm] => H+ [cytosol] + Losartan-N1-glucuronide [cytosol]

715. Losartan-M4 (glucuronide derivative) diffusion extracellular to periplasm
   Losartan-M4 (glucuronide derivative) [extracellular space] <=> Losartan-M4 (glucuronide derivative) [periplasm]

716. Glucuronate transport in via proton symport Losartan-M4 (glucuronide derivative), periplasmatic
   H+ [periplasm] + Losartan-M4 (glucuronide derivative) [periplasm] => H+ [cytosol] + Losartan-M4 (glucuronide derivative) [cytosol]

717. Losartan-N2-glucuronide / Losartan-M7 diffusion extracellular to periplasm
   Losartan-N2-glucuronide / Losartan-M7 [extracellular space] <=> Losartan-N2-glucuronide / Losartan-M7 [periplasm]

718. Glucuronate transport in via proton symport Losartan-N2-glucuronide / Losartan-M7, periplasmatic
   H+ [periplasm] + Losartan-N2-glucuronide / Losartan-M7 [periplasm] => H+ [cytosol] + Losartan-N2-glucuronide / Losartan-M7 [cytosol]

719. beta-glucuronidase reaction product export Losartan, periplasmatic
   Losartan [cytosol] => Losartan [periplasm]

720. Losartan diffusion extracellular to periplasm
   Losartan [extracellular space] <=> Losartan [periplasm]

721. Maltohexaose diffusion extracellular to periplasm
   Maltohexaose [extracellular space] <=> Maltohexaose [periplasm]

722. maltohexaose transport via ABC system, periplasmatic
   ATP [cytosol] + H2O [cytosol] + Maltohexaose [periplasm] => ADP [cytosol] + H+ [cytosol] + Maltohexaose [cytosol] + phosphate [cytosol]

723. maltotriose diffusion extracellular to periplasm
   maltotriose [extracellular space] <=> maltotriose [periplasm]

724. Maltotriose transport via ABC system, periplasmatic, EC 3.6.3
   ATP [cytosol] + H2O [cytosol] + maltotriose [periplasm] => ADP [cytosol] + H+ [cytosol] + maltotriose [cytosol] + phosphate [cytosol]

725. Maltose diffusion extracellular to periplasm
   Maltose [extracellular space] <=> Maltose [periplasm]

726. maltose transport via ABC system, periplasmatic, EC 3.6.3.19
   ATP [cytosol] + H2O [cytosol] + Maltose [periplasm] => ADP [cytosol] + H+ [cytosol] + Maltose [cytosol] + phosphate [cytosol]

727. maltose transport via PEP:Pyr PTS, periplasmatic
   Maltose [periplasm] + Phosphoenolpyruvate [cytosol] => Maltose 6-phosphate [cytosol] + Pyruvate [cytosol]

728. (S)-malate(2-) diffusion extracellular to periplasm
   L-malate [extracellular space] <=> L-malate [periplasm]

729. Malate transport via proton symport (2 H), periplasmatic
   2 H+ [periplasm] + L-malate [periplasm] => 2 H+ [cytosol] + L-malate [cytosol]

730. D-Mannose 6-phosphate diffusion extracellular to periplasm
   D-Mannose 6-phosphate [extracellular space] <=> D-Mannose 6-phosphate [periplasm]

731. Mannose-6-phosphate transport via phosphate antiport, periplasmatic
   D-Mannose 6-phosphate [periplasm] + 2 phosphate [cytosol] => D-Mannose 6-phosphate [cytosol] + 2 phosphate [periplasm]

732. mannotriose (beta-1,4) diffusion extracellular to periplasm
   mannotriose (beta-1,4) [extracellular space] <=> mannotriose (beta-1,4) [periplasm]

733. mannotriose transport via ABC transporter, periplasmatic
   ATP [cytosol] + H2O [cytosol] + mannotriose (beta-1,4) [periplasm] => ADP [cytosol] + H+ [cytosol] + mannotriose (beta-1,4) [cytosol] + phosphate [cytosol]

734. D-Mannose diffusion extracellular to periplasm
   D-Mannose [extracellular space] <=> D-Mannose [periplasm]

735. mannose transport via ABC transporter, periplasmatic
   ATP [cytosol] + H2O [cytosol] + D-Mannose [periplasm] => ADP [cytosol] + H+ [cytosol] + D-Mannose [cytosol] + phosphate [cytosol]

736. D-mannose transport via PEP:Pyr PTS, periplasmatic
   D-Mannose [periplasm] + Phosphoenolpyruvate [cytosol] => D-Mannose 6-phosphate [cytosol] + Pyruvate [cytosol]

737. Midazolam-Glucuronide diffusion extracellular to periplasm
   Midazolam-Glucuronide [extracellular space] <=> Midazolam-Glucuronide [periplasm]

738. Glucuronate transport in via proton symport Midazolam-glucuronide, periplasmatic
   H+ [periplasm] + Midazolam-Glucuronide [periplasm] => H+ [cytosol] + Midazolam-Glucuronide [cytosol]

739. Midazolam Glucuronide diffusion extracellular to periplasm
   Midazolam Glucuronide [extracellular space] <=> Midazolam Glucuronide [periplasm]

740. Glucuronate transport in via proton symport Midazolam Glucuronide, periplasmatic
   H+ [periplasm] + Midazolam Glucuronide [periplasm] => H+ [cytosol] + Midazolam Glucuronide [cytosol]

741. beta-glucuronidase reaction product export Midazolam, periplasmatic
   Midazolam [cytosol] => Midazolam [periplasm]

742. Midazolam diffusion extracellular to periplasm
   Midazolam [extracellular space] <=> Midazolam [periplasm]

743. Melibiose diffusion extracellular to periplasm
   Melibiose [extracellular space] <=> Melibiose [periplasm]

744. Melibiose transport in via symport, reversible, periplasmatic
   H+ [periplasm] + Melibiose [periplasm] <=> H+ [cytosol] + Melibiose [cytosol]

745. methanol diffusion extracellular to periplasm
   methanol [extracellular space] <=> methanol [periplasm]

746. Methanol Diffusion, periplasmatic
   methanol [periplasm] <=> methanol [cytosol]

747. L-methionyl-L-alanine diffusion extracellular to periplasm
   L-methionyl-L-alanine [extracellular space] <=> L-methionyl-L-alanine [periplasm]

748. L-methionyl-L-alanine transport via ABC system, periplasmatic
   ATP [cytosol] + H2O [cytosol] + L-methionyl-L-alanine [periplasm] => ADP [cytosol] + H+ [cytosol] + L-methionyl-L-alanine [cytosol] + phosphate [cytosol]

749. L-methionine-R-sulfoxide diffusion extracellular to periplasm
   L-methionine-R-sulfoxide [extracellular space] <=> L-methionine-R-sulfoxide [periplasm]

750. L-methionine R-oxide transport via ABC system, periplasmatic
   ATP [cytosol] + H2O [cytosol] + L-methionine-R-sulfoxide [periplasm] => ADP [cytosol] + H+ [cytosol] + L-methionine-R-sulfoxide [cytosol] + phosphate [cytosol]

751. L-Methionine Sulfoxide diffusion extracellular to periplasm
   L-Methionine Sulfoxide [extracellular space] <=> L-Methionine Sulfoxide [periplasm]

752. L-methionine S-oxide transport via ABC system, periplasmatic
   ATP [cytosol] + H2O [cytosol] + L-Methionine Sulfoxide [periplasm] => ADP [cytosol] + H+ [cytosol] + L-Methionine Sulfoxide [cytosol] + phosphate [cytosol]

753. D-Methionine diffusion extracellular to periplasm
   D-Methionine [extracellular space] <=> D-Methionine [periplasm]

754. D-methionine transport via ABC system, periplasmatic
   ATP [cytosol] + H2O [cytosol] + D-Methionine [periplasm] => ADP [cytosol] + H+ [cytosol] + D-Methionine [cytosol] + phosphate [cytosol]

755. L-methionine diffusion extracellular to periplasm
   L-methionine [extracellular space] <=> L-methionine [periplasm]

756. magnesium diffusion extracellular to periplasm
   magnesium [extracellular space] <=> magnesium [periplasm]

757. magnesium transport via ABC system, periplasmatic
   ATP [cytosol] + H2O [cytosol] + magnesium [periplasm] => ADP [cytosol] + H+ [cytosol] + magnesium [cytosol] + phosphate [cytosol]

758. magnesium transport in/out via permease (no H+), periplasmatic
   magnesium [cytosol] <=> magnesium [periplasm]

759. Misonidazole Glucuronide diffusion extracellular to periplasm
   Misonidazole Glucuronide [extracellular space] <=> Misonidazole Glucuronide [periplasm]

760. Glucuronate transport in via proton symport Misonidazole Glucuronide, periplasmatic
   H+ [periplasm] + Misonidazole Glucuronide [periplasm] => H+ [cytosol] + Misonidazole Glucuronide [cytosol]

761. beta-glucuronidase reaction product export Misonidazole, periplasmatic
   Misonidazole [cytosol] => Misonidazole [periplasm]

762. Misonidazole diffusion extracellular to periplasm
   Misonidazole [extracellular space] <=> Misonidazole [periplasm]

763. Menaquinone Secretion/ Uptake (Menaquinone 8), periplasmatic
   Menaquinone 8 [cytosol] <=> Menaquinone 8 [periplasm]

764. Menaquinone 8 diffusion extracellular to periplasm
   Menaquinone 8 [extracellular space] <=> Menaquinone 8 [periplasm]

765. Mn2+ diffusion extracellular to periplasm
   Mn2+ [extracellular space] <=> Mn2+ [periplasm]

766. manganese transport in via proton symport, periplasmatic
   H+ [periplasm] + Mn2+ [periplasm] => H+ [cytosol] + Mn2+ [cytosol]

767. D-Mannitol diffusion extracellular to periplasm
   D-Mannitol [extracellular space] <=> D-Mannitol [periplasm]

768. mannitol transport via PEP:Pyr PTS, periplasmatic
   D-Mannitol [periplasm] + Phosphoenolpyruvate [cytosol] => D-Mannitol 1-phosphate [cytosol] + Pyruvate [cytosol]

769. 3-(n-Morpholino)Propanesulfonic Acid diffusion extracellular to periplasm
   3-(n-Morpholino)Propanesulfonic Acid [extracellular space] <=> 3-(n-Morpholino)Propanesulfonic Acid [periplasm]

770. MOPS transport via ABC system, periplasmatic
   ATP [cytosol] + H2O [cytosol] + 3-(n-Morpholino)Propanesulfonic Acid [periplasm] => ADP [cytosol] + H+ [cytosol] + 3-(n-Morpholino)Propanesulfonic Acid [cytosol] + phosphate [cytosol]

771. Menaquinone 7 secretion, periplasmatic
   Menaquinone 7 [cytosol] => Menaquinone 7 [periplasm]

772. Menaquinone 7 diffusion extracellular to periplasm
   Menaquinone 7 [extracellular space] <=> Menaquinone 7 [periplasm]

773. Morphine 3-Glucuronide diffusion extracellular to periplasm
   Morphine 3-Glucuronide [extracellular space] <=> Morphine 3-Glucuronide [periplasm]

774. Glucuronate transport in via proton symport Morphine 3-Glucuronide, periplasmatic
   H+ [periplasm] + Morphine 3-Glucuronide [periplasm] => H+ [cytosol] + Morphine 3-Glucuronide [cytosol]

775. Morphine 6-Glucuronide diffusion extracellular to periplasm
   Morphine 6-Glucuronide [extracellular space] <=> Morphine 6-Glucuronide [periplasm]

776. Glucuronate transport in via proton symport Morphine 6-Glucuronide, periplasmatic
   H+ [periplasm] + Morphine 6-Glucuronide [periplasm] => H+ [cytosol] + Morphine 6-Glucuronide [cytosol]

777. beta-glucuronidase reaction product export Morphine, periplasmatic
   Morphine [cytosol] => Morphine [periplasm]

778. Morphine diffusion extracellular to periplasm
   Morphine [extracellular space] <=> Morphine [periplasm]

779. methanesulfonate diffusion extracellular to periplasm
   methanesulfonate [extracellular space] <=> methanesulfonate [periplasm]

780. methanesulfonate transport via ABC system (periplasm), periplasmatic
   ATP [cytosol] + H2O [cytosol] + methanesulfonate [periplasm] => ADP [cytosol] + H+ [cytosol] + methanesulfonate [cytosol] + phosphate [cytosol]

781. Transport of Thf, Extracellular , periplasmatic
   5-Methyltetrahydrofolate [cytosol] => 5-Methyltetrahydrofolate [periplasm]

782. Metronidazole Beta-D-Glucuronide diffusion extracellular to periplasm
   Metronidazole Beta-D-Glucuronide [extracellular space] <=> Metronidazole Beta-D-Glucuronide [periplasm]

783. Glucuronate transport in via proton symport Metronidazole Beta-D-Glucuronide, periplasmatic
   H+ [periplasm] + Metronidazole Beta-D-Glucuronide [periplasm] => H+ [cytosol] + Metronidazole Beta-D-Glucuronide [cytosol]

784. beta-glucuronidase reaction product export Metronidazole, periplasmatic
   Metronidazole [cytosol] => Metronidazole [periplasm]

785. Metronidazole diffusion extracellular to periplasm
   Metronidazole [extracellular space] <=> Metronidazole [periplasm]

786. Sodium diffusion extracellular to periplasm
   Sodium [extracellular space] <=> Sodium [periplasm]

787. Nicotinic acid transport by proton symport reversible, periplasmatic
   H+ [cytosol] + Nicotinate [cytosol] <=> H+ [periplasm] + Nicotinate [periplasm]

788. Nicotinate diffusion extracellular to periplasm
   Nicotinate [extracellular space] <=> Nicotinate [periplasm]

789. Sodium Proton Antiporter (H:Na Is 1:1), periplasmatic
   H+ [periplasm] + Sodium [cytosol] <=> H+ [cytosol] + Sodium [periplasm]

790. Nicotinamide transport by proton symport reversible, periplasmatic
   H+ [cytosol] + Nicotinamide [cytosol] <=> H+ [periplasm] + Nicotinamide [periplasm]

791. Nicotinamide diffusion extracellular to periplasm
   Nicotinamide [extracellular space] <=> Nicotinamide [periplasm]

792. Nitrosochloramphenicol diffusion extracellular to periplasm
   Nitrosochloramphenicol [extracellular space] <=> Nitrosochloramphenicol [periplasm]

793. Transport of Ammonium ion, periplasmatic
   Ammonium [periplasm] <=> Ammonium [cytosol]

794. Ammonium diffusion extracellular to periplasm
   Ammonium [extracellular space] <=> Ammonium [periplasm]

795. NMN diffusion extracellular to periplasm
   NMN [extracellular space] <=> NMN [periplasm]

796. NMN permease, periplasmatic
   NMN [periplasm] => NMN [cytosol]

797. Nitrite diffusion extracellular to periplasm
   Nitrite [extracellular space] <=> Nitrite [periplasm]

798. nitrite transport in via proton symport, irreversible, periplasmatic
   H+ [periplasm] + Nitrite [periplasm] => H+ [cytosol] + Nitrite [cytosol]

799. nitrate transport in via nitrite antiport, periplasmatic
   Nitrite [cytosol] + Nitrate [periplasm] => Nitrite [periplasm] + Nitrate [cytosol]

800. Nitrate diffusion extracellular to periplasm
   Nitrate [extracellular space] <=> Nitrate [periplasm]

801. nitrate transport via ABC system, periplasmatic, EC 3.6.3.26
   ATP [cytosol] + H2O [cytosol] + Nitrate [periplasm] => ADP [cytosol] + H+ [cytosol] + Nitrate [cytosol] + phosphate [cytosol]

802. Nisoldipine (M5) Glucuronide diffusion extracellular to periplasm
   Nisoldipine (M5) Glucuronide [extracellular space] <=> Nisoldipine (M5) Glucuronide [periplasm]

803. Glucuronate transport in via proton symport Nisoldipine (M5) Glucuronide, periplasmatic
   H+ [periplasm] + Nisoldipine (M5) Glucuronide [periplasm] => H+ [cytosol] + Nisoldipine (M5) Glucuronide [cytosol]

804. beta-glucuronidase reaction product export Nisoldipine (M5), periplasmatic
   Nisoldipine (M5) [cytosol] => Nisoldipine (M5) [periplasm]

805. Nisoldipine (M5) diffusion extracellular to periplasm
   Nisoldipine (M5) [extracellular space] <=> Nisoldipine (M5) [periplasm]

806. Norverapamil Glucuronide diffusion extracellular to periplasm
   Norverapamil Glucuronide [extracellular space] <=> Norverapamil Glucuronide [periplasm]

807. Glucuronate transport in via proton symport Norverapamil Glucuronide, periplasmatic
   H+ [periplasm] + Norverapamil Glucuronide [periplasm] => H+ [cytosol] + Norverapamil Glucuronide [cytosol]

808. Norverapamil diffusion extracellular to periplasm
   Norverapamil [extracellular space] <=> Norverapamil [periplasm]

809. Nitrazepam, Benzalin, Neozepam diffusion extracellular to periplasm
   Nitrazepam, Benzalin, Neozepam [extracellular space] <=> Nitrazepam, Benzalin, Neozepam [periplasm]

810. N-Hydroxylated Phenacetin Glucuronide diffusion extracellular to periplasm
   N-Hydroxylated Phenacetin Glucuronide [extracellular space] <=> N-Hydroxylated Phenacetin Glucuronide [periplasm]

811. Glucuronate transport in via proton symport N-Hydroxylated Phenacetin Glucuronide, periplasmatic
   N-Hydroxylated Phenacetin Glucuronide [periplasm] + H+ [periplasm] => N-Hydroxylated Phenacetin Glucuronide [cytosol] + H+ [cytosol]

812. beta-glucuronidase reaction product export N-Hydroxylated Phenacetin, periplasmatic
   N-Hydroxylated Phenacetin [cytosol] => N-Hydroxylated Phenacetin [periplasm]

813. N-Hydroxylated Phenacetin diffusion extracellular to periplasm
   N-Hydroxylated Phenacetin [extracellular space] <=> N-Hydroxylated Phenacetin [periplasm]

814. O2 transport in via diffusion, periplasmatic
   O2 [periplasm] => O2 [cytosol]

815. O2 diffusion extracellular to periplasm
   O2 [extracellular space] <=> O2 [periplasm]

816. octadecanoate (n-C18:0) diffusion extracellular to periplasm
   octadecanoate (n-C18:0) [extracellular space] <=> octadecanoate (n-C18:0) [periplasm]

817. Octadecanoate transport via proton symport, periplasmatic
   H+ [periplasm] + octadecanoate (n-C18:0) [periplasm] => H+ [cytosol] + octadecanoate (n-C18:0) [cytosol]

818. O-Desmethylepigalantamine Glucuronide diffusion extracellular to periplasm
   O-Desmethylepigalantamine Glucuronide [extracellular space] <=> O-Desmethylepigalantamine Glucuronide [periplasm]

819. Glucuronate transport in via proton symport O-Desmethylepigalantamine Glucuronide, periplasmatic
   H+ [periplasm] + O-Desmethylepigalantamine Glucuronide [periplasm] => H+ [cytosol] + O-Desmethylepigalantamine Glucuronide [cytosol]

820. beta-glucuronidase reaction product export O-Desmethylepigalantamine, periplasmatic
   O-Desmethylepigalantamine [cytosol] => O-Desmethylepigalantamine [periplasm]

821. O-Desmethylepigalantamine diffusion extracellular to periplasm
   O-Desmethylepigalantamine [extracellular space] <=> O-Desmethylepigalantamine [periplasm]

822. O-Desmethylgalantamine Glucuronide diffusion extracellular to periplasm
   O-Desmethylgalantamine Glucuronide [extracellular space] <=> O-Desmethylgalantamine Glucuronide [periplasm]

823. Glucuronate transport in via proton symport O-Desmethylgalantamine Glucuronide, periplasmatic
   H+ [periplasm] + O-Desmethylgalantamine Glucuronide [periplasm] => H+ [cytosol] + O-Desmethylgalantamine Glucuronide [cytosol]

824. beta-glucuronidase reaction product export O-Desmethylgalantamine, periplasmatic
   O-Desmethylgalantamine [cytosol] => O-Desmethylgalantamine [periplasm]

825. O-Desmethylgalantamine diffusion extracellular to periplasm
   O-Desmethylgalantamine [extracellular space] <=> O-Desmethylgalantamine [periplasm]

826. Etravarine Monohydroxylated Glucuronide (M7) diffusion extracellular to periplasm
   Etravarine Monohydroxylated Glucuronide (M7) [extracellular space] <=> Etravarine Monohydroxylated Glucuronide (M7) [periplasm]

827. Glucuronate transport in via proton symport Etravarine Monohydroxylated Glucuronide (M7), periplasmatic
   H+ [periplasm] + Etravarine Monohydroxylated Glucuronide (M7) [periplasm] => H+ [cytosol] + Etravarine Monohydroxylated Glucuronide (M7) [cytosol]

828. beta-glucuronidase reaction product export Etravarine Monohydroxylated (M1  M2  M3), periplasmatic
   Etravarine Monohydroxylated (M1, M2, M3) [cytosol] => Etravarine Monohydroxylated (M1, M2, M3) [periplasm]

829. Etravarine Monohydroxylated (M1, M2, M3) diffusion extracellular to periplasm
   Etravarine Monohydroxylated (M1, M2, M3) [extracellular space] <=> Etravarine Monohydroxylated (M1, M2, M3) [periplasm]

830. Phenobarbital O-Glucuronide diffusion extracellular to periplasm
   Phenobarbital O-Glucuronide [extracellular space] <=> Phenobarbital O-Glucuronide [periplasm]

831. Glucuronate transport in via proton symport Phenobarbital O-Glucuronide, periplasmatic
   H+ [periplasm] + Phenobarbital O-Glucuronide [periplasm] => H+ [cytosol] + Phenobarbital O-Glucuronide [cytosol]

832. beta-glucuronidase reaction product export P-Hydroxyphenobarbital, periplasmatic
   P-Hydroxyphenobarbital [cytosol] => P-Hydroxyphenobarbital [periplasm]

833. P-Hydroxyphenobarbital diffusion extracellular to periplasm
   P-Hydroxyphenobarbital [extracellular space] <=> P-Hydroxyphenobarbital [periplasm]

834. phenylacetate diffusion extracellular to periplasm
   phenylacetate [extracellular space] <=> phenylacetate [periplasm]

835. phenylacetate transport in via proton symporter, periplasmatic
   H+ [periplasm] + phenylacetate [periplasm] <=> H+ [cytosol] + phenylacetate [cytosol]

836. Lead diffusion extracellular to periplasm
   Lead [extracellular space] <=> Lead [periplasm]

837. Lead (Pb+2) ABC transporter, periplasmatic
   ATP [cytosol] + H2O [cytosol] + Lead [cytosol] => ADP [cytosol] + H+ [cytosol] + Lead [periplasm] + phosphate [cytosol]

838. p-Cresol diffusion extracellular to periplasm
   p-Cresol [extracellular space] <=> p-Cresol [periplasm]

839. p-cresol transport via proton symport, periplasmatic
   H+ [periplasm] + p-Cresol [periplasm] <=> H+ [cytosol] + p-Cresol [cytosol]

840. Protoheme diffusion extracellular to periplasm
   Protoheme [extracellular space] <=> Protoheme [periplasm]

841. Heme transport via ABC system, periplasmatic
   ATP [cytosol] + H2O [cytosol] + Protoheme [periplasm] => ADP [cytosol] + H+ [cytosol] + Protoheme [cytosol] + phosphate [cytosol]

842. L-phenylalanine diffusion extracellular to periplasm
   L-phenylalanine [extracellular space] <=> L-phenylalanine [periplasm]

843. L-phenylalanine transport via proton symport, periplasmatic
   H+ [periplasm] + L-phenylalanine [periplasm] => H+ [cytosol] + L-phenylalanine [cytosol]

844. Transport of L-Phenylalanine  via Diffusion, periplasmatic
   L-phenylalanine [periplasm] <=> L-phenylalanine [cytosol]

845. 3-(3-Hydroxyphenyl)Propionate Glucuronide diffusion extracellular to periplasm
   3-(3-Hydroxyphenyl)Propionate Glucuronide [extracellular space] <=> 3-(3-Hydroxyphenyl)Propionate Glucuronide [periplasm]

846. Glucuronate transport in via proton symport 3-(3-Hydroxyphenyl)Propionate Glucuronide, periplasmatic
   H+ [periplasm] + 3-(3-Hydroxyphenyl)Propionate Glucuronide [periplasm] => H+ [cytosol] + 3-(3-Hydroxyphenyl)Propionate Glucuronide [cytosol]

847. beta-glucuronidase reaction product export 3-(3-hydroxyphenyl)propionate, periplasmatic
   p-hydroxyphenylpropionic acid [cytosol] => p-hydroxyphenylpropionic acid [periplasm]

848. p-hydroxyphenylpropionic acid diffusion extracellular to periplasm
   p-hydroxyphenylpropionic acid [extracellular space] <=> p-hydroxyphenylpropionic acid [periplasm]

849. Phenacetin Glucuronide diffusion extracellular to periplasm
   Phenacetin Glucuronide [extracellular space] <=> Phenacetin Glucuronide [periplasm]

850. Glucuronate transport in via proton symport Phenacetin Glucuronide, periplasmatic
   H+ [periplasm] + Phenacetin Glucuronide [periplasm] => H+ [cytosol] + Phenacetin Glucuronide [cytosol]

851. Pimelate diffusion extracellular to periplasm
   Pimelate [extracellular space] <=> Pimelate [periplasm]

852. pimelate transport via diffusion, reversible, periplasmatic
   Pimelate [periplasm] <=> Pimelate [cytosol]

853. phosphate transport via ABC system, periplasmatic
   ATP [cytosol] + H2O [cytosol] + phosphate [periplasm] => ADP [cytosol] + H+ [cytosol] + 2 phosphate [cytosol]

854. PIt6b irreversible, periplasmatic
   H+ [periplasm] + phosphate [periplasm] => H+ [cytosol] + phosphate [cytosol]

855. PIt7ir, periplasmatic
   3 Sodium [periplasm] + phosphate [periplasm] => 3 Sodium [cytosol] + phosphate [cytosol]

856. hydrogenphosphate diffusion extracellular to periplasm
   phosphate [extracellular space] <=> phosphate [periplasm]

857. (R)-Pantothenate diffusion extracellular to periplasm
   (R)-Pantothenate [extracellular space] <=> (R)-Pantothenate [periplasm]

858. Pantothenate sodium symporter, periplasmatic
   Sodium [periplasm] + (R)-Pantothenate [periplasm] => Sodium [cytosol] + (R)-Pantothenate [cytosol]

859. Propionate transport via proton symport reversible, periplasmatic
   H+ [cytosol] + Propionate [cytosol] <=> H+ [periplasm] + Propionate [periplasm]

860. propionate diffusion extracellular to periplasm
   Propionate [extracellular space] <=> Propionate [periplasm]

861. Diphosphate export via proton symport, periplasmatic
   H+ [cytosol] + Diphosphate [cytosol] => H+ [periplasm] + Diphosphate [periplasm]

862. Diphosphate diffusion extracellular to periplasm
   Diphosphate [extracellular space] <=> Diphosphate [periplasm]

863. Phenylpropanoate diffusion extracellular to periplasm
   Phenylpropanoate [extracellular space] <=> Phenylpropanoate [periplasm]

864. 3-phenylpropionate transport via proton symport, reversible, periplasmatic
   H+ [periplasm] + Phenylpropanoate [periplasm] <=> H+ [cytosol] + Phenylpropanoate [cytosol]

865. Probenecid Acyl Beta-D-Glucuronide diffusion extracellular to periplasm
   Probenecid Acyl Beta-D-Glucuronide [extracellular space] <=> Probenecid Acyl Beta-D-Glucuronide [periplasm]

866. Glucuronate transport in via proton symport Probenecid Acyl Beta-D-Glucuronide, periplasmatic
   H+ [periplasm] + Probenecid Acyl Beta-D-Glucuronide [periplasm] => H+ [cytosol] + Probenecid Acyl Beta-D-Glucuronide [cytosol]

867. beta-glucuronidase reaction product export Probenecid, periplasmatic
   Probenecid [cytosol] => Probenecid [periplasm]

868. Probenecid diffusion extracellular to periplasm
   Probenecid [extracellular space] <=> Probenecid [periplasm]

869. Prontosil Glucuronide diffusion extracellular to periplasm
   Prontosil Glucuronide [extracellular space] <=> Prontosil Glucuronide [periplasm]

870. Glucuronate transport in via proton symport Prontosil Glucuronide, periplasmatic
   H+ [periplasm] + Prontosil Glucuronide [periplasm] => H+ [cytosol] + Prontosil Glucuronide [cytosol]

871. beta-glucuronidase reaction product export Prontosil, periplasmatic
   Prontosil [cytosol] => Prontosil [periplasm]

872. Prontosil diffusion extracellular to periplasm
   Prontosil [extracellular space] <=> Prontosil [periplasm]

873. Propranolol Glucuronide diffusion extracellular to periplasm
   Propranolol Glucuronide [extracellular space] <=> Propranolol Glucuronide [periplasm]

874. Glucuronate transport in via proton symport Propranolol Glucuronide, periplasmatic
   H+ [periplasm] + Propranolol Glucuronide [periplasm] => H+ [cytosol] + Propranolol Glucuronide [cytosol]

875. beta-glucuronidase reaction product export Propranolol, periplasmatic
   Propranolol [cytosol] => Propranolol [periplasm]

876. Propranolol diffusion extracellular to periplasm
   Propranolol [extracellular space] <=> Propranolol [periplasm]

877. L-proline diffusion extracellular to periplasm
   L-proline [extracellular space] <=> L-proline [periplasm]

878. Transport of Proline via Pat4, periplasmatic
   L-proline [periplasm] <=> L-proline [cytosol]

879. L-proline transport via ABC system, periplasmatic
   ATP [cytosol] + H2O [cytosol] + L-proline [periplasm] => ADP [cytosol] + H+ [cytosol] + phosphate [cytosol] + L-proline [cytosol]

880. L proline transport in via proton symport, periplasmatic
   H+ [periplasm] + L-proline [periplasm] => H+ [cytosol] + L-proline [cytosol]

881. Na+/Proline-L Symporter, periplasmatic
   Sodium [periplasm] + L-proline [periplasm] => Sodium [cytosol] + L-proline [cytosol]

882. Paroxetine Mii Glucuronide diffusion extracellular to periplasm
   Paroxetine Mii Glucuronide [extracellular space] <=> Paroxetine Mii Glucuronide [periplasm]

883. Glucuronate transport in via proton symport Paroxetine Mii Glucuronide, periplasmatic
   H+ [periplasm] + Paroxetine Mii Glucuronide [periplasm] => H+ [cytosol] + Paroxetine Mii Glucuronide [cytosol]

884. beta-glucuronidase reaction product export Paroxetine Mii, periplasmatic
   Paroxetine Mii [cytosol] => Paroxetine Mii [periplasm]

885. Paroxetine Mii diffusion extracellular to periplasm
   Paroxetine Mii [extracellular space] <=> Paroxetine Mii [periplasm]

886. Paroxetine Mi Glucuronide diffusion extracellular to periplasm
   Paroxetine Mi Glucuronide [extracellular space] <=> Paroxetine Mi Glucuronide [periplasm]

887. Glucuronate transport in via proton symport Paroxetine Mi Glucuronide, periplasmatic
   H+ [periplasm] + Paroxetine Mi Glucuronide [periplasm] => H+ [cytosol] + Paroxetine Mi Glucuronide [cytosol]

888. beta-glucuronidase reaction product export Paroxetine Mi, periplasmatic
   Paroxetine Mi [cytosol] => Paroxetine Mi [periplasm]

889. Paroxetine Mi diffusion extracellular to periplasm
   Paroxetine Mi [extracellular space] <=> Paroxetine Mi [periplasm]

890. pitavastatin-glucuronide diffusion extracellular to periplasm
   pitavastatin-glucuronide [extracellular space] <=> pitavastatin-glucuronide [periplasm]

891. Glucuronate transport in via proton symport pitavastatin-glucuronide, periplasmatic
   H+ [periplasm] + pitavastatin-glucuronide [periplasm] => H+ [cytosol] + pitavastatin-glucuronide [cytosol]

892. beta-glucuronidase reaction product export pitavastatin, periplasmatic
   pitavastatin [cytosol] => pitavastatin [periplasm]

893. pitavastatin diffusion extracellular to periplasm
   pitavastatin [extracellular space] <=> pitavastatin [periplasm]

894. pravastatin glucuronide diffusion extracellular to periplasm
   pravastatin glucuronide [extracellular space] <=> pravastatin glucuronide [periplasm]

895. Glucuronate transport in via proton symport pravastatin glucuronide, periplasmatic
   H+ [periplasm] + pravastatin glucuronide [periplasm] => H+ [cytosol] + pravastatin glucuronide [cytosol]

896. beta-glucuronidase reaction product export pravastatin, periplasmatic
   pravastatin [cytosol] => pravastatin [periplasm]

897. pravastatin diffusion extracellular to periplasm
   pravastatin [extracellular space] <=> pravastatin [periplasm]

898. Pyridoxamine diffusion extracellular to periplasm
   Pyridoxamine [extracellular space] <=> Pyridoxamine [periplasm]

899. Pyridoxamine transport via ECF transporter, periplasmatic
   ATP [cytosol] + H2O [cytosol] + Pyridoxamine [periplasm] => ADP [cytosol] + H+ [cytosol] + phosphate [cytosol] + Pyridoxamine [cytosol]

900. Pyridoxine diffusion extracellular to periplasm
   Pyridoxine [extracellular space] <=> Pyridoxine [periplasm]

901. Pyridoxine transport via ECF transporter, periplasmatic
   ATP [cytosol] + H2O [cytosol] + Pyridoxine [periplasm] => ADP [cytosol] + H+ [cytosol] + phosphate [cytosol] + Pyridoxine [cytosol]

902. Pyridoxal diffusion extracellular to periplasm
   Pyridoxal [extracellular space] <=> Pyridoxal [periplasm]

903. Pyridoxal transport via ECF transporter, periplasmatic
   ATP [cytosol] + H2O [cytosol] + Pyridoxal [periplasm] => ADP [cytosol] + H+ [cytosol] + phosphate [cytosol] + Pyridoxal [cytosol]

904. Ubiquinone-8 diffusion extracellular to periplasm
   Ubiquinone-8 [extracellular space] <=> Ubiquinone-8 [periplasm]

905. Lactam N-Glucuronide Of R406 diffusion extracellular to periplasm
   Lactam N-Glucuronide Of R406 [extracellular space] <=> Lactam N-Glucuronide Of R406 [periplasm]

906. Glucuronate transport in via proton symport Lactam N-Glucuronide Of R406, periplasmatic
   H+ [periplasm] + Lactam N-Glucuronide Of R406 [periplasm] => H+ [cytosol] + Lactam N-Glucuronide Of R406 [cytosol]

907. beta-glucuronidase reaction product export R406, periplasmatic
   R406 [cytosol] => R406 [periplasm]

908. R406 diffusion extracellular to periplasm
   R406 [extracellular space] <=> R406 [periplasm]

909. Glucuronide R529 diffusion extracellular to periplasm
   Glucuronide R529 [extracellular space] <=> Glucuronide R529 [periplasm]

910. Glucuronate transport in via proton symport Glucuronide R529, periplasmatic
   H+ [periplasm] + Glucuronide R529 [periplasm] => H+ [cytosol] + Glucuronide R529 [cytosol]

911. beta-glucuronidase reaction product export R529, periplasmatic
   R529 [cytosol] => R529 [periplasm]

912. R529 diffusion extracellular to periplasm
   R529 [extracellular space] <=> R529 [periplasm]

913. R788 (Fostamatinib) diffusion extracellular to periplasm
   R788 (Fostamatinib) [extracellular space] <=> R788 (Fostamatinib) [periplasm]

914. regorafenib-N-?î?Ö-glucuronide diffusion extracellular to periplasm
   regorafenib-N-ß-glucuronide [extracellular space] <=> regorafenib-N-ß-glucuronide [periplasm]

915. Glucuronate transport in via proton symport regorafenib-glucuronide, periplasmatic
   H+ [periplasm] + regorafenib-N-ß-glucuronide [periplasm] => H+ [cytosol] + regorafenib-N-ß-glucuronide [cytosol]

916. beta-glucuronidase reaction product export regorafenib, periplasmatic
   Regorafenib [cytosol] => Regorafenib [periplasm]

917. Regorafenib diffusion extracellular to periplasm
   Regorafenib [extracellular space] <=> Regorafenib [periplasm]

918. Repaglinide Acyl-Beta-D-Glucuronide diffusion extracellular to periplasm
   Repaglinide Acyl-Beta-D-Glucuronide [extracellular space] <=> Repaglinide Acyl-Beta-D-Glucuronide [periplasm]

919. Glucuronate transport in via proton symport Repaglinide Acyl-Beta-D-Glucuronide, periplasmatic
   H+ [periplasm] + Repaglinide Acyl-Beta-D-Glucuronide [periplasm] => H+ [cytosol] + Repaglinide Acyl-Beta-D-Glucuronide [cytosol]

920. beta-glucuronidase reaction product export Repaglinide, periplasmatic
   Repaglinide [cytosol] => Repaglinide [periplasm]

921. Repaglinide diffusion extracellular to periplasm
   Repaglinide [extracellular space] <=> Repaglinide [periplasm]

922. Riboflavin diffusion extracellular to periplasm
   Riboflavin [extracellular space] <=> Riboflavin [periplasm]

923. riboflavin transport in via proton symport reversible, periplasmatic
   H+ [periplasm] + Riboflavin [periplasm] <=> H+ [cytosol] + Riboflavin [cytosol]

924. D-ribose diffusion extracellular to periplasm
   D-ribose [extracellular space] <=> D-ribose [periplasm]

925. D-ribose transport via ABC system, periplasmatic, EC 3.6.3.17
   ATP [cytosol] + H2O [cytosol] + D-ribose [periplasm] => ADP [cytosol] + H+ [cytosol] + phosphate [cytosol] + D-ribose [cytosol]

926. D-ribose transport out via ABC system, periplasmatic
   ATP [cytosol] + H2O [cytosol] + D-ribose [cytosol] => ADP [cytosol] + H+ [cytosol] + phosphate [cytosol] + D-ribose [periplasm]